Steroid hormone biosynthesis in an organism or community that the file does not name
Subsystem of Model Exported from COBRA Toolbox (bnsb-lab-iith/NAViFluX), a genome-scale metabolic model of an organism or community that the file does not name. It holds 6 reactions and 1 gene.

reaction | equation | compartment | EC | gene rule | PMID
R08945__cytop: 11beta,17beta-Dihydroxy-4-androsten-3-one + NAD+ => 11beta-Hydroxyandrost-4-ene-3,17-dione + NADH + H+ | NAD+ + 11beta,17beta-Dihydroxy-4-androsten-3-one -> NADH + H+ + 11beta-Hydroxyandrost-4-ene-3,17-dione | cytosol | - | CNAG_08027 | -
R08980__cytop: 11beta,17beta-Dihydroxy-4-androsten-3-one + NADP+ <=> 11beta-Hydroxyandrost-4-ene-3,17-dione + NADPH + H+ | NADP+ + 11beta,17beta-Dihydroxy-4-androsten-3-one <-> NADPH + H+ + 11beta-Hydroxyandrost-4-ene-3,17-dione | cytosol | - | CNAG_08027 | -
R04681__cytop: Estriol + NAD+ => 16alpha-Hydroxyestrone + NADH + H+ | NAD+ + Estriol -> NADH + H+ + 16alpha-Hydroxyestrone | cytosol | - | CNAG_08027 | -
R04682__cytop: Estriol + NADP+ <=> 16alpha-Hydroxyestrone + NADPH + H+ | NADP+ + Estriol <-> NADPH + H+ + 16alpha-Hydroxyestrone | cytosol | - | CNAG_08027 | -
R02353__cytop: Estradiol-17beta + NADP+ <=> Estrone + NADPH + H+ | NADP+ + Estradiol-17beta <-> NADPH + H+ + Estrone | cytosol | - | CNAG_08027 | -
R02352__cytop: Estradiol-17beta + NAD+ <=> Estrone + NADH + H+ | NAD+ + Estradiol-17beta <-> NADH + H+ + Estrone | cytosol | - | CNAG_08027 | -